One subsystem of IGPS (BioSystemsUM/BioISO), a genome-scale metabolic model of Escherichia coli str. K-12 substr. MG1655: 40 reactions and 41 genes.

1. acetylornithine deacetylase, EC 3.5.1.16
   N2-Acetyl-L-ornithine + H2O => Acetate + Ornithine  (cytoplasm)
   Genes: argE

2. ornithine carbamoyltransferase, EC 2.1.3.3
   Carbamoyl phosphate + Ornithine <=> L-Citrulline + H+ + Phosphate  (cytoplasm)
   Genes: argI or argF

3. argininosuccinate synthase, EC 6.3.4.5
   L-Aspartate + ATP + L-Citrulline => AMP + N(omega)-(L-Arginino)succinate + H+ + Diphosphate  (cytoplasm)
   Genes: argG

4. argininosuccinate lyase, EC 4.3.2.1
   N(omega)-(L-Arginino)succinate <=> L-Arginine + Fumarate  (cytoplasm)
   Genes: argH

5. arginine decarboxylase, EC 4.1.1.19
   L-Arginine + H+ => Agmatine + CO2  (cytoplasm)
   Genes: adiA

6. agmatinase, EC 3.5.3.11
   Agmatine + H2O => Putrescine + Urea  (cytoplasm)
   Genes: speB

7. Putrescine Transaminase, EC 2.6.1.29
   2-Oxoglutarate + Putrescine => 4-Aminobutanal + L-Glutamate  (cytoplasm)
   Genes: patA

8. Aminobutyraldehyde dehydrogenase, EC 1.2.1.19
   4-Aminobutanal + H2O + Nicotinamide adenine dinucleotide => 4-Aminobutanoate + 2 H+ + Nicotinamide adenine dinucleotide - reduced  (cytoplasm)
   Genes: patD

9. 4-aminobutyrate transaminase, EC 2.6.1.19
   4-Aminobutanoate + 2-Oxoglutarate => L-Glutamate + Succinic semialdehyde  (cytoplasm)
   Genes: gabT or puuE

10. N-acetylglutamate synthase, EC 2.3.1.1
   Acetyl-CoA + L-Glutamate => N-Acetyl-L-glutamate + Coenzyme A + H+  (cytoplasm)
   Genes: argA

11. acetylglutamate kinase, EC 2.7.2.8
   N-Acetyl-L-glutamate + ATP => N-Acetyl-L-glutamyl 5-phosphate + ADP  (cytoplasm)
   Genes: argB

12. N-acetyl-g-glutamyl-phosphate reductase, EC 1.2.1.38
   N-Acetyl-L-glutamate 5-semialdehyde + Nicotinamide adenine dinucleotide phosphate + Phosphate <=> N-Acetyl-L-glutamyl 5-phosphate + H+ + Nicotinamide adenine dinucleotide phosphate - reduced  (cytoplasm)
   Genes: argC

13. acetylornithine transaminase, EC 2.6.1.11
   N2-Acetyl-L-ornithine + 2-Oxoglutarate <=> N-Acetyl-L-glutamate 5-semialdehyde + L-Glutamate  (cytoplasm)
   Genes: astC or argD

14. N-acetylornithine deacetylase
   N-Acetyl-L-glutamate 5-semialdehyde + H2O => Acetate + L-Glutamate 5-semialdehyde  (cytoplasm)
   Genes: argE

15. L-glutamate 5-semialdehyde dehydratase (spontaneous)
   L-Glutamate 5-semialdehyde => 1-Pyrroline-5-carboxylate + H+ + H2O  (cytoplasm)
   Genes: none (spontaneous)

16. 1-pyrroline-5-carboxylate dehydrogenase, EC 1.5.1.12
   1-Pyrroline-5-carboxylate + 2 H2O + Nicotinamide adenine dinucleotide => L-Glutamate + H+ + Nicotinamide adenine dinucleotide - reduced  (cytoplasm)
   Genes: putA

17. glutamate 5-kinase, EC 2.7.2.11
   ATP + L-Glutamate => ADP + L-Glutamate 5-phosphate  (cytoplasm)
   Genes: proB

18. glutamate-5-semialdehyde dehydrogenase, EC 1.2.1.41
   L-Glutamate 5-phosphate + H+ + Nicotinamide adenine dinucleotide phosphate - reduced => L-Glutamate 5-semialdehyde + Nicotinamide adenine dinucleotide phosphate + Phosphate  (cytoplasm)
   Genes: proA

19. pyrroline-5-carboxylate reductase, EC 1.5.1.2
   1-Pyrroline-5-carboxylate + 2 H+ + Nicotinamide adenine dinucleotide phosphate - reduced => Nicotinamide adenine dinucleotide phosphate + L-Proline  (cytoplasm)
   Genes: proC

20. Proline dehydrogenase, EC 1.5.99.8
   Flavin adenine dinucleotide oxidized + L-Proline => 1-Pyrroline-5-carboxylate + Flavin adenine dinucleotide reduced + H+  (cytoplasm)
   Genes: putA

21. gamma-hydroxybutyrate dehydrogenase (NADH), EC 1.1.1.61
   H+ + Nicotinamide adenine dinucleotide - reduced + Succinic semialdehyde <=> gamma-hydroxybutyrate + Nicotinamide adenine dinucleotide  (cytoplasm)
   Genes: yihU

22. succinate-semialdehyde dehydrogenase (NAD), EC 1.2.1.24
   H2O + Nicotinamide adenine dinucleotide + Succinic semialdehyde => 2 H+ + Nicotinamide adenine dinucleotide - reduced + Succinate  (cytoplasm)
   Genes: sad

23. succinate-semialdehyde dehydrogenase (NADP), EC 1.2.1.16
   H2O + Nicotinamide adenine dinucleotide phosphate + Succinic semialdehyde => 2 H+ + Nicotinamide adenine dinucleotide phosphate - reduced + Succinate  (cytoplasm)
   Genes: gabD or sad

24. spermidine synthase, EC 2.5.1.16
   S-Adenosylmethioninamine + Putrescine => 5-Methylthioadenosine + H+ + Spermidine  (cytoplasm)
   Genes: speE

25. methylthioadenosine nucleosidase, EC 3.2.2.16
   5-Methylthioadenosine + H2O => 5-Methylthio-D-ribose + Adenine  (cytoplasm)
   Genes: mtn

26. Glutathionylspermidine synthetase, EC 6.3.1.8
   ATP + Reduced glutathione + Spermidine => ADP + Glutathionylspermidine + H+ + Phosphate  (cytoplasm)
   Genes: gss

27. Glutathionylspermidine amidase, EC 3.5.1.78
   Glutathionylspermidine + H2O => Reduced glutathione + Spermidine  (cytoplasm)
   Genes: gss

28. Spermidine acetyltransferase, EC 2.3.1.57
   Acetyl-CoA + Spermidine => N1-Acetylspermidine + Coenzyme A + H+  (cytoplasm)
   Genes: speG

29. Spermidine acetyltransferase (N8), EC 2.3.1.57
   Acetyl-CoA + Spermidine => Coenzyme A + H+ + N8-Acetylspermidine  (cytoplasm)
   Genes: speG

30. Arginine succinyltransferase, EC 2.3.1.109
   L-Arginine + Succinyl-CoA => Coenzyme A + H+ + N2-Succinyl-L-arginine  (cytoplasm)
   Genes: astA

31. Succinylarginine dihydrolase, EC 2.6.1.69
   2 H+ + 2 H2O + N2-Succinyl-L-arginine => CO2 + 2 Ammonium + N2-Succinyl-L-ornithine  (cytoplasm)
   Genes: astB

32. Succinylornithine transaminase, EC 2.6.1.81
   2-Oxoglutarate + N2-Succinyl-L-ornithine => L-Glutamate + N2-Succinyl-L-glutamate 5-semialdehyde  (cytoplasm)
   Genes: astC

33. Succinylglutamic semialdehyde dehydrogenase, EC 1.2.1.71
   H2O + Nicotinamide adenine dinucleotide + N2-Succinyl-L-glutamate 5-semialdehyde => 2 H+ + Nicotinamide adenine dinucleotide - reduced + N2-Succinyl-L-glutamate  (cytoplasm)
   Genes: astD

34. Succinylglutamate desuccinylase, EC 3.5.1.96
   H2O + N2-Succinyl-L-glutamate => L-Glutamate + Succinate  (cytoplasm)
   Genes: astE

35. Ornithine Decarboxylase, EC 4.1.1.17
   H+ + Ornithine => CO2 + Putrescine  (cytoplasm)
   Genes: speC or speF

36. adenosylmethionine decarboxylase, EC 4.1.1.50
   S-Adenosyl-L-methionine + H+ => S-Adenosylmethioninamine + CO2  (cytoplasm)
   Genes: speD

37. aminopropylcadaverine synthase, EC 2.5.1.16
   1,5-Diaminopentane + S-Adenosylmethioninamine => 5-Methylthioadenosine + H+ + N-3-aminopropyl-1,5-diaminopentane  (cytoplasm)
   Genes: speE

38. aminopeptidase (pro-gly), EC 3.4.11.2
   H2O + L-Prolinylglycine => Glycine + L-Proline  (cytoplasm)
   Genes: pepA or pepD or pepB or pepN

39. arginine decarboxylase, EC 4.1.1.19
   L-Arginine + H+ => Agmatine + CO2  (periplasm)
   Genes: speA

40. carbamoyl-phosphate synthase (glutamine-hydrolysing), EC 6.3.5.5
   2 ATP + L-Glutamine + H2O + Bicarbonate => 2 ADP + Carbamoyl phosphate + L-Glutamate + 2 H+ + Phosphate  (cytoplasm)
   Genes: carA and carB

Genes: gabT, puuE, patD, argB, argA, argE, astC, argD, speD, speB, argC, pepA, pepD, pepB, pepN, speE, adiA, speA, argH, argG, astA, carA, carB, proA, yihU, proB, gss, mtn, argI, argF, speC, speF, putA, proC, patA, astB, astE, astD, speG, sad, gabD

Subsystem: Arginine and Proline Metabolism